Reactions with no subsystem in Nitrobacter winogradskyi (strain Nb-255 / ATCC 25391) (part 1 of 6)
Subsystem of Path2Models BMID000000141943, a genome-scale metabolic model of Nitrobacter winogradskyi (strain Nb-255 / ATCC 25391). It holds 753 reactions and 581 genes.

1. Cystathionine L-homocysteine-lyase (deaminating) (MNXR14767_i), EC 4.4.1.8
   H2O + cystathionine <-> homocysteine zwitterion + NH4(+) + pyruvate  (intracellular)
   Genes: Nwi_1530
   KEGG R01285

2. L-glutamate:ferredoxin oxidoreductase (deaminating) (MNXR61343_i), EC 1.4.7.1
   3 H(+) + NH4(+) + 2 reduced ferredoxin + 2-oxoglutarate <-> 2 oxidized ferredoxin + H2O + L-glutamate  (intracellular)
   Genes: MetaCyc_GJEG_3005_MONOMER
   KEGG R10086

3. MNXR57132_i, EC 1.2.7.4
   H(+) + CO(2) + reduced ferredoxin <-> oxidized ferredoxin + H2O + carbon monoxide  (intracellular)
   Genes: MetaCyc_GJEG_2249_MONOMER

4. MNXR57577_i, EC 4.1.99.17
   3 H(+) + 5'-deoxyadenosine + formate + L-methionine zwitterion + 4-amino-2-methyl-5-phosphonatomethylpyrimidine(2-) + carbon monoxide <-> S-adenosyl-L-methionine + 5-amino-1-(5-phosphonato-D-ribosyl)imidazol-3-ium  (intracellular)
   Genes: MetaCyc_GJEG_2517_MONOMER

5. MNXR57578_i, EC 4.1.99.19
   2 H(+) + 2-iminoacetate + 5'-deoxyadenosine + L-methionine zwitterion + 4-methylphenol + an oxidized electron acceptor <-> S-adenosyl-L-methionine + AH2 + L-tyrosine zwitterion  (intracellular)

6. succinate:acceptor oxidoreductase (MNXR56677_i), EC 1.3.99.1
   AH2 + fumarate(2-) <-> succinate(2-) + an oxidized electron acceptor  (intracellular)
   Genes: Nwi_2798 or Nwi_2799 or Nwi_2800 or Nwi_2801 or MetaCyc_GJEG_2848_MONOMER or MetaCyc_GJEG_2849_MONOMER or MetaCyc_GJEG_2851_MONOMER
   KEGG R00412

7. ammonia monooxygenase (MNXR61178_i), EC 1.14.99.39
   H2O + hydroxylamine + an oxidized electron acceptor <-> NH4(+) + AH2 + dioxygen  (intracellular)
   KEGG R09519

8. D-amino-acid:(acceptor) oxidoreductase (deaminating) (MNXR60369_i), EC 1.4.99.1
   H2O + a D-amino acid + an oxidized electron acceptor <-> H(+) + NH4(+) + AH2 + a 2-oxocarboxylate  (intracellular)
   Genes: MetaCyc_GJEG_2325_MONOMER
   KEGG R07166

9. MNXR58298_i, EC 1.2.99.2
   H2O + carbon monoxide + an oxidized electron acceptor <-> CO(2) + AH2  (intracellular)
   Genes: MetaCyc_GJEG_2249_MONOMER or MetaCyc_GJEG_1101_MONOMER or MetaCyc_GJEG_2247_MONOMER or MetaCyc_GJEG_2248_MONOMER

10. NADH:acceptor oxidoreductase (MNXR56309_i), EC 1.6.99.3, 1.6.99.5
   H(+) + NADH(2-) + an oxidized electron acceptor <-> AH2 + NAD(+)  (intracellular)
   Genes: MetaCyc_GJEG_1911_MONOMER or MetaCyc_GJEG_1917_MONOMER or MetaCyc_GJEG_2031_MONOMER or MetaCyc_GJEG_2703_MONOMER or MetaCyc_GJEG_2705_MONOMER or MetaCyc_GJEG_1793_MONOMER
   KEGG R00281

11. MNXR63946_i
   H(+) + H2O + (Z)-3-aminoacrylate + an oxidized electron acceptor <-> AH2 + (Z)-3-aminoperacrylic acid  (intracellular)

12. MNXR62678_i, EC 1.3.99.-
   3-oxo-23,24-bisnorchol-4-en-22-oyl-CoA + an oxidized electron acceptor <-> 3-oxo-23,24-bisnorchol-4,17(20)-dien-22-oyl-CoA + AH2  (intracellular)
   Genes: MetaCyc_GJEG_3071_MONOMER

13. MNXR22339_i, EC 4.2.1.-
   3-oxo-23,24-bisnorchol-4,17(20)-dien-22-oyl-CoA + H2O <-> 3-oxo-23,24-bisnorchol-4-en-17-ol-22-oyl-CoA  (intracellular)

14. MNXR62679_i, EC 2.3.1.-
   androstenedione + propanoyl-CoA <-> 3-oxo-23,24-bisnorchol-4-en-17-ol-22-oyl-CoA  (intracellular)
   Genes: MetaCyc_GJEG_2202_MONOMER

15. MNXR62673_i, EC 1.3.99.-
   3-oxochol-4-en-24-oyl-CoA + an oxidized electron acceptor <-> 3-oxochol-4,22-dien-24-oyl-CoA + AH2  (intracellular)

16. MNXR22323_i, EC 4.2.1.-
   3-oxochol-4,22-dien-24-oyl-CoA + H2O <-> 22-hydroxy-3-oxochol-4-en-24-oyl-CoA  (intracellular)

17. MNXR22324_i, EC 1.1.1.35
   H(+) + NADH(2-) + 3,22-dioxochol-4-en-24-oyl-CoA <-> NAD(+) + 22-hydroxy-3-oxochol-4-en-24-oyl-CoA  (intracellular)

18. 2-Propyn-1-al:NAD+ oxidoreductase (MNXR15207_i), EC 1.2.1.3
   H2O + prop-2-ynal + NAD(+) <-> 2 H(+) + NADH(2-) + propynoate  (intracellular)
   Genes: Nwi_2515
   KEGG R02940

19. pyruvate:NAD+ 2-oxidoreductase (CoA-acetylating) (MNXR4132_i), EC 1.2.1.-, 1.2.1.51, 1.2.4.1, 1.8.1.4, 2.3.1.12
   CoA + pyruvate + NAD(+) <-> NADH(2-) + CO(2) + acetyl-CoA(4-)  (intracellular)
   Genes: Nwi_0425 or Nwi_1813 or Nwi_1816 or Nwi_1817 or Nwi_1818 or MetaCyc_GJEG_432_MONOMER
   KEGG R00209

20. Acetyl-CoA:carbon-dioxide ligase (ADP-forming) (MNXR48676_i), EC 6.4.1.2
   acetyl-CoA(4-) + Carboxybiotin-carboxyl-carrier protein <-> malonyl-CoA(5-) + Holo-[carboxylase]  (intracellular)
   Genes: Nwi_0053 or Nwi_0392 or Nwi_1752 or Nwi_1753
   KEGG R04386

21. biotin-carboxyl-carrier-protein:carbon-dioxide ligase (ADP-forming) (MNXR48675_i), EC 6.3.4.14
   ATP + bicarbonate + Holo-[carboxylase] <-> Carboxybiotin-carboxyl-carrier protein + ADP + phosphate  (intracellular)
   Genes: Nwi_1753 or Nwi_0053 or Nwi_0392 or Nwi_1752
   KEGG R04385

22. Tetrahydrosarcinapterin + Acetyl-CoA <=> 5-Methyl-H4SPT + CoA + CO (R10219_i), EC 2.3.1.-
   5,6,7,8-tetrahydrosarcinapterin + acetyl-CoA(4-) <-> 5-methyltetrahydrosarcinapterin(4-) + CoA + carbon monoxide(1+)  (intracellular)
   Genes: Nwi_1079 or Nwi_2204 or Nwi_2205
   KEGG R10219

23. MNXR61851_i, EC 2.3.1.9
   CoA + acetoacetyl-CoA <-> 2 acetyl-CoA(4-)  (intracellular)
   Genes: MetaCyc_GJEG_2202_MONOMER or MetaCyc_GJEG_3046_MONOMER or MetaCyc_GJEG_3113_MONOMER

24. MNXR62028_i, EC 2.3.1.9
   CoA + 2-methylacetoacetyl-CoA(4-) <-> acetyl-CoA(4-) + propanoyl-CoA  (intracellular)
   Genes: MetaCyc_GJEG_2202_MONOMER or MetaCyc_GJEG_3046_MONOMER or MetaCyc_GJEG_3113_MONOMER

25. MNXR61460_i, EC 1.2.1.27
   H(+) + NADH(2-) + bicarbonate + propanoyl-CoA <-> CoA + H2O + 2-methyl-3-oxopropanoate + NAD(+)  (intracellular)
   Genes: MetaCyc_GJEG_2201_MONOMER

26. 2-Oxoglutarate dehydrogenase complex (MNXR595_i), EC 1.2.1.52, 1.2.4.2, 1.8.1.4, 2.3.1.61
   CoA + 2-oxoglutarate + NAD(+) <-> NADH(2-) + CO(2) + succinyl-CoA(5-)  (intracellular)
   Genes: Nwi_0422 or Nwi_0423 or Nwi_0425 or Nwi_1813
   KEGG R08549

27. 2-oxoglutarate:[dihydrolipoyllysine-residue succinyltransferase]-lipoyllysine 2-oxidoreductase (decarboxylating, acceptor-succinylating) (MNXR48458_i), EC 1.2.4.2
   2 H(+) + 2-oxoglutarate + Enzyme N6-(lipoyl)lysine <-> CO(2) + [Dihydrolipoyllysine-residue succinyltransferase] S-succinyldihydrolipoyllysine  (intracellular)
   Genes: Nwi_0422 or Nwi_0423 or Nwi_0425 or Nwi_1813
   KEGG R01700

28. RXN-13158.c (MNXR5662_i), EC 1.1.1.85
   NAD(+) + (2R,3S)-3-isopropylmalate(2-) <-> NADH(2-) + CO(2) + 4-methyl-2-oxopentanoate  (intracellular)
   Genes: Nwi_2795 or MetaCyc_GJEG_2845_MONOMER
   KEGG R10052

29. MNXR20554_i, EC 1.2.4.4
   (S)-3-methyl-2-oxovalerate + an [apo BCAA dehydrogenase E2 protein] N6-lipoyl-L-lysine <-> [lipoamide acyltransferase] N6-S-[2-methylbutanoyl]dihydrolipoyl-L-lysine + CO(2)  (intracellular)

30. MNXR37192_i, EC 2.3.1.168
   2-methylbutanoyl-CoA + an [apo BCAA dehydrogenase E2 protein] N6-dihydrolipoyl-L-lysine <-> [lipoamide acyltransferase] N6-S-[2-methylbutanoyl]dihydrolipoyl-L-lysine + CoA  (intracellular)

31. (S)-3-methyl-2-oxopentanoate:NAD+ 2-oxidoreductase (CoA-methylbutanoylating) (MNXR32040_i), EC 1.2.1.-, 1.2.1.25
   CoA + (S)-3-methyl-2-oxovalerate + NAD(+) <-> NADH(2-) + CO(2) + 2-methylbutanoyl-CoA  (intracellular)
   Genes: MetaCyc_GJEG_432_MONOMER
   KEGG R03171

32. MNXR36760_i, EC 1.3.8.5
   an oxidized electron-transfer flavoprotein + 2-methylbutanoyl-CoA <-> a reduced electron-transfer flavoprotein + 2-methylbut-2-enoyl-CoA  (intracellular)

33. MNXR63112_i, EC 1.3.8.7
   an oxidized electron-transfer flavoprotein + decanoyl-CoA <-> a reduced electron-transfer flavoprotein + trans-dec-2-enoyl-CoA  (intracellular)
   Genes: MetaCyc_GJEG_626_MONOMER or MetaCyc_GJEG_655_MONOMER or MetaCyc_GJEG_2045_MONOMER or MetaCyc_GJEG_2200_MONOMER or MetaCyc_GJEG_3047_MONOMER or MetaCyc_GJEG_3071_MONOMER

34. MNXR62459_i, EC 1.3.8.7
   an oxidized electron-transfer flavoprotein + a medium-chain 2,3,4-saturated fatty acyl CoA <-> a reduced electron-transfer flavoprotein + a medium-chain trans-2,3-dehydroacyl-CoA  (intracellular)
   Genes: MetaCyc_GJEG_626_MONOMER or MetaCyc_GJEG_655_MONOMER or MetaCyc_GJEG_2045_MONOMER or MetaCyc_GJEG_2200_MONOMER or MetaCyc_GJEG_3047_MONOMER or MetaCyc_GJEG_3071_MONOMER

35. MNXR61857_i, EC 1.3.8.-
   an oxidized electron-transfer flavoprotein + a 2,3,4-saturated fatty acyl CoA <-> a reduced electron-transfer flavoprotein + a trans-2-enoyl-CoA  (intracellular)
   Genes: MetaCyc_GJEG_626_MONOMER or MetaCyc_GJEG_655_MONOMER or MetaCyc_GJEG_2045_MONOMER or MetaCyc_GJEG_2200_MONOMER or MetaCyc_GJEG_3047_MONOMER or MetaCyc_GJEG_3071_MONOMER

36. MNXR61470_i, EC 1.5.5.1
   a reduced electron-transfer flavoprotein + L-glutamine residue <-> an ubiquinol + an oxidized electron-transfer flavoprotein  (intracellular)
   Genes: MetaCyc_GJEG_2644_MONOMER

37. MNXR64189_i, EC 1.3.5.1
   succinate(2-) + L-glutamine residue <-> an ubiquinol + fumarate(2-)  (intracellular)
   Genes: MetaCyc_GJEG_2848_MONOMER or MetaCyc_GJEG_2849_MONOMER or MetaCyc_GJEG_2850_MONOMER

38. MNXR63940_i, EC 1.7.99.4
   nitrite + H2O + L-glutamine residue <-> an ubiquinol + nitrate  (intracellular)
   Genes: MetaCyc_GJEG_797_MONOMER or MetaCyc_GJEG_798_MONOMER or MetaCyc_GJEG_796_MONOMER or MetaCyc_GJEG_986_MONOMER

39. MNXR62045_i, EC 1.6.5.3
   5 H(+) + NADH(2-) + L-glutamine residue <-> 4 H(+) + an ubiquinol + NAD(+)  (intracellular)
   Genes: MetaCyc_GJEG_1909_MONOMER or MetaCyc_GJEG_1910_MONOMER or MetaCyc_GJEG_1912_MONOMER or MetaCyc_GJEG_1913_MONOMER or MetaCyc_GJEG_1914_MONOMER or MetaCyc_GJEG_1915_MONOMER or MetaCyc_GJEG_1916_MONOMER or MetaCyc_GJEG_1918_MONOMER or MetaCyc_GJEG_1920_MONOMER or MetaCyc_GJEG_1921_MONOMER or MetaCyc_GJEG_1922_MONOMER or MetaCyc_GJEG_1923_MONOMER

40. MNXR61449_i, EC 1.10.2.2
   2 a reduced c-type cytochrome + L-glutamine residue <-> an ubiquinol + 2 ferricytochrome c  (intracellular)
   Genes: MetaCyc_GJEG_2666_MONOMER

41. MNXR21696_i, EC 2.1.1.64
   H(+) + an ubiquinol + S-adenosyl-L-homocysteine <-> S-adenosyl-L-methionine + a demethylated ubiquinol  (intracellular)
   Genes: MetaCyc_GJEG_388_MONOMER

42. MNXR57541_i, EC 2.1.1.221
   H(+) + S-adenosyl-L-homocysteine + N1-methylguanine9 in tRNA <-> guanine9 in tRNA + S-adenosyl-L-methionine  (intracellular)
   Genes: MetaCyc_GJEG_2832_MONOMER

43. MNXR57540_i, EC 2.1.1.228
   H(+) + S-adenosyl-L-homocysteine + N1-methylguanine37 in tRNA <-> guanine37 in tRNA + S-adenosyl-L-methionine  (intracellular)
   Genes: MetaCyc_GJEG_2832_MONOMER

44. MNXR62389_i, EC 2.1.1.197
   S-adenosyl-L-homocysteine + malonyl-CoA methyl ester <-> S-adenosyl-L-methionine + malonyl-CoA  (intracellular)

45. MNXR61944_i, EC 2.3.1.86
   H(+) + NADH(2-) + acetyl-CoA(4-) + NADPH + malonyl-CoA <-> CoA + CO(2) + acyl-CoA + NADP(+) + NAD(+)  (intracellular)
   Genes: MetaCyc_GJEG_635_MONOMER or MetaCyc_GJEG_2343_MONOMER or MetaCyc_GJEG_2733_MONOMER

46. Cyanate aminohydrolase (MNXR1328_i), EC 4.2.1.104
   H(+) + 2 CO(2) + NH4(+) <-> 3 H(+) + isocyanic acid + bicarbonate  (intracellular)
   Genes: MetaCyc_GJEG_1325_MONOMER
   KEGG R10079

47. MNXR6776_i, EC 4.1.1.31
   oxaloacetate + phosphate <-> bicarbonate + phosphoenolpyruvate  (intracellular)
   Genes: MetaCyc_GJEG_2321_MONOMER

48. MNXR62331_i, EC 1.2.1.27
   H(+) + NADH(2-) + bicarbonate + propanoyl-CoA <-> CoA + H2O + NAD(+) + (S)-methylmalonate semialdehyde  (intracellular)

49. RXN-14056
   (R)-methylmalonate-semialdehyde <-> (S)-methylmalonate semialdehyde  (intracellular)

50. L-Histidinol:NAD+ oxidoreductase (MNXR2968_i), EC 1.1.1.23
   3 H(+) + 2 NADH(2-) + L-histidine zwitterion <-> L-histidinol(1+) + H2O + 2 NAD(+)  (intracellular)
   Genes: Nwi_0247 or MetaCyc_GJEG_252_MONOMER
   KEGG R01158

51. MNXR62762_i, EC 1.14.13.-
   H2O + NAD(+) + 5-oxo-1,2-campholide <-> H(+) + NADH(2-) + dioxygen + (1S)-bornane-2,5-dione  (intracellular)

52. MNXR62761_i, EC 1.1.1.-
   H(+) + NADH(2-) + (1S)-bornane-2,5-dione <-> NAD(+) + (-)-3-exo-hydroxycamphor  (intracellular)

53. MNXR62760_i, EC 1.14.15.1
   reduced putidaredoxin + (S)-camphor + dioxygen <-> oxidized putidaredoxin + H2O + (-)-3-exo-hydroxycamphor  (intracellular)
   Genes: MetaCyc_GJEG_2322_MONOMER

54. MNXR62110_i, EC 1.14.15.1
   reduced putidaredoxin + (1R,4R)-camphor + dioxygen <-> oxidized putidaredoxin + H2O + (+)-exo-5-hydroxycamphor  (intracellular)
   Genes: MetaCyc_GJEG_2322_MONOMER

55. MNXR62111_i, EC 1.1.1.327
   H(+) + NADH(2-) + (1R,4R)-bornane-2,5-dione <-> (+)-exo-5-hydroxycamphor + NAD(+)  (intracellular)

56. MNXR61443_i, EC 1.1.1.178
   H(+) + NADH(2-) + 2-methylacetoacetyl-CoA(4-) <-> 2-methyl-3-hydroxybutyryl-CoA + NAD(+)  (intracellular)
   Genes: MetaCyc_GJEG_3114_MONOMER

57. MNXR64201_i, EC 4.2.1.17
   H2O + 2-methylbut-2-enoyl-CoA <-> 2-methyl-3-hydroxybutyryl-CoA  (intracellular)
   Genes: MetaCyc_GJEG_654_MONOMER or MetaCyc_GJEG_2199_MONOMER or MetaCyc_GJEG_2295_MONOMER

58. MNXR62112_i, EC 1.14.13.162
   H2O + NAD(+) + 5-oxo-1,2-campholide <-> H(+) + NADH(2-) + (1R,4R)-bornane-2,5-dione + dioxygen  (intracellular)

59. MNXR3068_i, EC 1.1.1.286, 1.1.1.41
   D-threo-isocitrate(3-) + NAD(+) <-> NADH(2-) + CO(2) + 2-oxoglutarate  (intracellular)
   Genes: MetaCyc_GJEG_1317_MONOMER

60. dTDP-4-amino-4,6-dideoxy-D-galactose:2-oxoglutarate aminotransferase (MNXR33700_i), EC 2.6.1.-, 2.6.1.59
   dTDP-4-amino-4,6-dideoxy-D-galactose + 2-oxoglutarate <-> dTDP-4-dehydro-6-deoxy-alpha-D-glucose + L-glutamate  (intracellular)
   Genes: MetaCyc_GJEG_2450_MONOMER
   KEGG R04438

61. MNXR37108_i, EC 6.3.2.17
   a tetrahydrofolate-glutamate + ATP + L-glutamate <-> a tetrahydrofolate-glutamate + ADP + phosphate  (intracellular)
   Genes: MetaCyc_GJEG_52_MONOMER

62. MNXR63614_i, EC 6.3.5.11
   2 H2O + 2 ATP + 2 L-glutamine zwitterion + cobyrinate <-> 3 H(+) + 2 ADP + 2 L-glutamate + 2 phosphate + cob(II)yrinic acid a,c diamide(4-)  (intracellular)
   Genes: MetaCyc_GJEG_96_MONOMER or MetaCyc_GJEG_544_MONOMER or MetaCyc_GJEG_853_MONOMER or MetaCyc_GJEG_2017_MONOMER or MetaCyc_GJEG_2503_MONOMER

63. L-Lysine:2-oxoglutarate 6-aminotransferase (MNXR33709_i), EC 2.6.1.36
   2-oxoglutarate + L-lysinium(1+) <-> allysine zwitterion + L-glutamate  (intracellular)
   Genes: MetaCyc_GJEG_524_MONOMER
   KEGG R00457

64. MNXR62712_i, EC 2.6.1.-
   H(+) + 2-oxoglutarate + an aminated amine donor <-> L-glutamate + a deaminated amine donor  (intracellular)

65. MNXR37935_i, EC 6.3.2.17
   a 5,10-methylene-tetrahydrofolate + ATP + L-glutamate <-> a 5,10-methylene-tetrahydrofolate + ADP + phosphate  (intracellular)
   Genes: MetaCyc_GJEG_52_MONOMER

66. MNXR37110_i, EC 6.3.2.17
   ATP + an N10-formyl-tetrahydrofolate + L-glutamate <-> ADP + an N10-formyl-tetrahydrofolate + phosphate  (intracellular)
   Genes: MetaCyc_GJEG_52_MONOMER

67. MNXR22733_i, EC 3.5.4.9
   5,10-methenyl-tetrahydropteroyl-[γ-Glu](n) + H2O <-> an N10-formyl-tetrahydrofolate  (intracellular)
   Genes: MetaCyc_GJEG_491_MONOMER

68. MNXR19607_i, EC 1.2.4.2
   2 H(+) + a [2-oxoglutarate dehydrogenase E2 protein] N6-lipoyl-L-lysine + 2-oxoglutarate <-> a [2-oxoglutarate dehydrogenase E2 protein] N6-S-succinyldihydrolipoyl-L-lysine + CO(2)  (intracellular)
   Genes: MetaCyc_GJEG_429_MONOMER

69. MNXR63852_i, EC 2.3.1.61
   H(+) + a [2-oxoglutarate dehydrogenase E2 protein] N6-dihydrolipoyl-L-lysine + succinyl-CoA <-> CoA + a [2-oxoglutarate dehydrogenase E2 protein] N6-S-succinyldihydrolipoyl-L-lysine  (intracellular)
   Genes: MetaCyc_GJEG_430_MONOMER or MetaCyc_GJEG_1851_MONOMER

70. MNXR20389_i, EC 1.4.4.2
   glycine + a [glycine-cleavage complex H protein] N6-lipoyl-L-lysine <-> a [glycine-cleavage complex H protein] N6-aminomethyldihydrolipoyl-L-lysine + CO(2)  (intracellular)
   Genes: MetaCyc_GJEG_1307_MONOMER

71. MNXR20390_i, EC 2.1.2.10
   a [glycine-cleavage complex H protein] N6-aminomethyldihydrolipoyl-L-lysine + (6S)-5,6,7,8-tetrahydrofolate <-> a [glycine-cleavage complex H protein] N6-dihydrolipoyl-L-lysine + NH4(+) + (6R)-5,10-methylenetetrahydrofolate  (intracellular)
   Genes: MetaCyc_GJEG_2754_MONOMER or MetaCyc_GJEG_1309_MONOMER

72. MNXR23378_i, EC 1.8.1.4
   H(+) + NADH(2-) + a [glycine-cleavage complex H protein] N6-lipoyl-L-lysine <-> a [glycine-cleavage complex H protein] N6-dihydrolipoyl-L-lysine + NAD(+)  (intracellular)

73. MNXR23091_i, EC 1.2.1.-
   2 H2O + L-1-piperideine-6-carboxylate + NAD(+) <-> H(+) + NADH(2-) + L-2-aminoadipate  (intracellular)
   Genes: MetaCyc_GJEG_2564_MONOMER

74. MNXR64215_i, EC 1.1.1.-
   H2O + 2 NAD(+) + UDP-N-acetyl-alpha-D-mannosamine <-> 3 H(+) + 2 NADH(2-) + UDP-N-acetyl-beta-D-mannosaminouronate  (intracellular)
   Genes: MetaCyc_GJEG_555_MONOMER

75. MNXR56888_i, EC 2.4.1.180
   H(+) + UDP + beta-D-ManNAcA-(1->4)-alpha-D-GlcNAc-1-diphospho-ditrans,octacis-undecaprenol <-> N-acetyl-D-glucosaminyldiphospho-ditrans,octacis-undecaprenol + UDP-N-acetyl-beta-D-mannosaminouronate  (intracellular)

76. UDP-N-acetyl-D-glucosamine:undecaprenyl-phosphate N-acetyl-D-glucosamine phosphotransferase (MNXR39721_i), EC 2.7.8.33
   UDP-N-acetyl-alpha-D-glucosamine(2-) + ditrans,octacis-undecaprenyl phosphate <-> N-acetyl-D-glucosaminyldiphospho-ditrans,octacis-undecaprenol + UMP(2-)  (intracellular)
   Genes: MetaCyc_GJEG_2428_MONOMER
   KEGG R08856

77. MNXR37391_i, EC 2.7.8.13
   ditrans,octacis-undecaprenyl phosphate + UDP-N-acetylmuramoyl-L-alanyl-γ-D-glutamyl-L-lysyl-D-alanine <-> N-acetylmuramoyl-L-alanyl-γ-D-glutamyl-L-lysyl- D-alanyl-diphosphoundecaprenol + UMP(2-)  (intracellular)
   Genes: MetaCyc_GJEG_1070_MONOMER or MetaCyc_GJEG_2428_MONOMER

78. MNXR62354_i, EC 2.4.1.227
   H(+) + N-acetylmuramoyl-L-alanyl-D-glutamyl-L-lysyl-D-alanine-diphosphoundecaprenyl-N-acetylglucosamine + UDP <-> N-acetylmuramoyl-L-alanyl-γ-D-glutamyl-L-lysyl- D-alanyl-diphosphoundecaprenol + UDP-N-acetyl-alpha-D-glucosamine(2-)  (intracellular)
   Genes: MetaCyc_GJEG_1073_MONOMER

79. MNXR62270_i, EC 2.4.1.227
   H(+) + N-acetylglucosamine--N-acetylmuramyl-(pentapeptide) pyrophosphoryl-decaprenol + UDP <-> N-acetylmuramoyl-pentapeptide-diphospho-decaprenol + UDP-N-acetyl-alpha-D-glucosamine(2-)  (intracellular)
   Genes: MetaCyc_GJEG_1073_MONOMER

80. MNXR62269_i, EC 2.7.8.-
   UDP-N-acetylmuramoyl-L-alanyl-D-glutamyl-6-carboxy-L-lysyl-D-alanyl-D-alanine + trans,octacis-decaprenyl phosphate <-> N-acetylmuramoyl-pentapeptide-diphospho-decaprenol + UMP(2-)  (intracellular)
   Genes: MetaCyc_GJEG_1070_MONOMER

81. MNXR36198_i, EC 2.7.8.13
   UDP-N-acetylmuramoyl-L-alanyl-gamma-D-glutamyl-L-lysyl-D-alanyl-D-alanine(3-) + ditrans,octacis-undecaprenyl phosphate <-> undecaprenyldiphosphonato-N-acetylmuramoyl-L-alanyl-D-gamma-glutamyl-L-lysyl-D-alanyl-D-alanine + UMP(2-)  (intracellular)
   Genes: MetaCyc_GJEG_1070_MONOMER or MetaCyc_GJEG_2428_MONOMER

82. MNXR61617_i, EC 2.7.8.6
   UMP(2-) + α-D-galactosyl-diphosphoundecaprenol <-> ditrans,octacis-undecaprenyl phosphate + UDP-alpha-D-galactose  (intracellular)
   Genes: MetaCyc_GJEG_1437_MONOMER

83. MNXR63879_i, EC 2.4.1.44
   H(+) + UDP + galactosyl-glucosyl-(heptosyl)3-Kdo2-lipid A-bisphosphate <-> UDP-alpha-D-galactose + glucosyl-(heptosyl)3-Kdo2-lipid A-bisphosphate  (intracellular)

84. MNXR37957_i, EC 2.7.1.-
   H(+) + ADP + glucosyl-(heptosyl)3-Kdo2-lipid A-bisphosphate <-> ATP + glucosyl-(heptosyl)3-Kdo2-lipid A-phosphate  (intracellular)

85. MNXR37956_i, EC 2.4.-.-
   H(+) + ADP + glucosyl-(heptosyl)3-Kdo2-lipid A-phosphate <-> ADP-L-glycero-beta-D-manno-heptose + glucosyl-(heptosyl)2-Kdo2-lipid A-phosphate  (intracellular)
   Genes: MetaCyc_GJEG_1091_MONOMER

86. MNXR37955_i, EC 2.7.1.-
   H(+) + ADP + glucosyl-(heptosyl)2-Kdo2-lipid A-phosphate <-> ATP + glucosyl-(heptosyl)2-Kdo2-lipid A  (intracellular)

87. MNXR63878_i, EC 2.4.1.-
   H(+) + UDP + glucosyl-(heptosyl)2-Kdo2-lipid A <-> UDP-D-glucose(2-) + (heptosyl)2-Kdo2-lipid A  (intracellular)

88. MNXR37951_i, EC 2.-.-.-
   H(+) + ADP + (heptosyl)2-Kdo2-lipid A <-> ADP-L-glycero-beta-D-manno-heptose + heptosyl-Kdo2-lipid A  (intracellular)
   Genes: MetaCyc_GJEG_1091_MONOMER

89. MNXR37961_i, EC 2.4.-.-
   H(+) + ADP + lipid A-core <-> ADP-L-glycero-beta-D-manno-heptose + galactosyl-(glucosyl)3-(heptosyl)3-Kdo2-lipid A-bisphosphate  (intracellular)

90. MNXR63881_i, EC 2.4.1.58
   H(+) + UDP + galactosyl-(glucosyl)3-(heptosyl)3-Kdo2-lipid A-bisphosphate <-> UDP-D-glucose(2-) + galactosyl-(glucosyl)2-(heptosyl)3-Kdo2-lipid A-bisphosphate  (intracellular)

91. MNXR63880_i, EC 2.4.1.73
   H(+) + UDP + galactosyl-(glucosyl)2-(heptosyl)3-Kdo2-lipid A-bisphosphate <-> UDP-D-glucose(2-) + galactosyl-glucosyl-(heptosyl)3-Kdo2-lipid A-bisphosphate  (intracellular)

92. MNXR61899_i, EC 2.4.1.12
   cellulose + UDP <-> cellulose + UDP-D-glucose(2-)  (intracellular)
   Genes: MetaCyc_GJEG_1823_MONOMER

93. MNXR24189_i
   H(+) + heptosyl-Kdo2-lipid IVA + ADP <-> (KDO)2-lipid IVA + ADP-L-glycero-beta-D-manno-heptose  (intracellular)
   Genes: MetaCyc_GJEG_1088_MONOMER

94. MNXR37953_i, EC 2.4.-.-
   2 H(+) + ADP-L-glycero-beta-D-manno-heptose + Kdo2-lipid A(6-) <-> ADP + heptosyl-Kdo2-lipid A  (intracellular)
   Genes: MetaCyc_GJEG_1088_MONOMER

95. MNXR37224_i, EC 2.3.1.-
   (KDO)2-(palmitoleoyl)-lipid IVA + holo-[acyl-carrier protein] <-> a palmitoleoyl-[acp] + (KDO)2-lipid IVA  (intracellular)

96. MNXR36778_i, EC 2.3.1.179
   a 3-oxo-cis-vaccenoyl-[acp] + CO(2) + holo-[acyl-carrier protein] <-> a palmitoleoyl-[acp] + a malonyl-[acp]  (intracellular)

97. MNXR37888_i, EC 3.1.2.14
   H2O + a palmitoleoyl-[acp] <-> H(+) + holo-[acyl-carrier protein] + palmitoleate  (intracellular)

98. MNXR37790_i
   a 3-oxo-petroslinoyl-[acp] + CO(2) + holo-[acyl-carrier protein] <-> a Δ4-hexadecenoyl-[acp] + a malonyl-[acp]  (intracellular)

99. MNXR62388_i, EC 2.3.1.180
   a 3-oxo-glutaryl-[acp] methyl ester + CoA + CO(2) <-> a malonyl-[acp] + malonyl-CoA methyl ester  (intracellular)

100. MNXR37884_i, EC 2.3.1.41
   CO(2) + a 3-oxo-myristoyl-[acp] + holo-[acyl-carrier protein] <-> a dodecanoyl-[acp] + a malonyl-[acp]  (intracellular)
   Genes: MetaCyc_GJEG_33_MONOMER or MetaCyc_GJEG_635_MONOMER or MetaCyc_GJEG_1265_MONOMER or MetaCyc_GJEG_1266_MONOMER or MetaCyc_GJEG_1431_MONOMER or MetaCyc_GJEG_1717_MONOMER or MetaCyc_GJEG_2343_MONOMER or MetaCyc_GJEG_2733_MONOMER

101. RXN3O-1803
   a palmitoyl-[acp] + a malonyl-[acp] <-> a 3-oxo-stearoyl-[acp] + CO(2) + holo-[acyl-carrier protein]  (intracellular)
   Genes: MetaCyc_GJEG_33_MONOMER or MetaCyc_GJEG_635_MONOMER or MetaCyc_GJEG_1265_MONOMER or MetaCyc_GJEG_1266_MONOMER or MetaCyc_GJEG_1431_MONOMER or MetaCyc_GJEG_1717_MONOMER or MetaCyc_GJEG_2343_MONOMER or MetaCyc_GJEG_2733_MONOMER

102. MNXR23932_i, EC 1.1.1.100
   H(+) + a 3-oxo-stearoyl-[acp] + NADPH <-> a (R)-3-hydroxystearoyl-[acp] + NADP(+)  (intracellular)
   Genes: MetaCyc_GJEG_487_MONOMER or MetaCyc_GJEG_498_MONOMER or MetaCyc_GJEG_635_MONOMER or MetaCyc_GJEG_1606_MONOMER or MetaCyc_GJEG_1719_MONOMER or MetaCyc_GJEG_2058_MONOMER or MetaCyc_GJEG_2343_MONOMER or MetaCyc_GJEG_2353_MONOMER or MetaCyc_GJEG_2438_MONOMER or MetaCyc_GJEG_2733_MONOMER

103. MNXR23933_i, EC 4.2.1.59
   a trans-octadec-2-enoyl-[acp] + H2O <-> a (R)-3-hydroxystearoyl-[acp]  (intracellular)

104. [(1R)-2,2,3-trimethyl-5-oxocyclopent-3-enyl]acetyl-CoA,NADPH:oxygen oxidoreductase (1,5-lactonizing) (MNXR61324_i), EC 1.14.13.160
   H(+) + [(1R)-2,2,3-trimethyl-5-oxocyclopent-3-enyl]acetyl-CoA + dioxygen + NADPH <-> [(2R)-3,3,4-trimethyl-6-oxo-3,6-dihydro-1H-pyran-2-yl]acetyl-CoA + H2O + NADP(+)  (intracellular)
   KEGG R10044

105. MNXR62113_i
   H(+) + Δ2,5-3,4,4-trimethylpimelyl-CoA <-> [(2R)-3,3,4-trimethyl-6-oxo-3,6-dihydro-1H-pyran-2-yl]acetyl-CoA  (intracellular)

106. RXN-14050
   1-pyrroline-3-hydroxy-5-carboxylate + NADP(+) + 2 H2O <-> NADPH + H(+) + 4-hydroxy-L-glutamate: C5H8NO5  (intracellular)
   Genes: MetaCyc_GJEG_3108_MONOMER

107. MNXR62989_i, EC 1.1.1.100
   H(+) + NADPH + 3-oxo-docosapentaenoyl-CoA <-> NADP(+) + 3-hydroxy-docosapentaenoyl-CoA  (intracellular)
   Genes: MetaCyc_GJEG_487_MONOMER or MetaCyc_GJEG_498_MONOMER or MetaCyc_GJEG_1606_MONOMER or MetaCyc_GJEG_1719_MONOMER or MetaCyc_GJEG_2058_MONOMER or MetaCyc_GJEG_2353_MONOMER or MetaCyc_GJEG_2438_MONOMER

108. MNXR62733_i, EC 1.1.1.100
   H(+) + NADPH + 3-oxo-eicosatrienoyl-CoA <-> NADP(+) + 3-hydroxy-eicosatrienoyl-CoA  (intracellular)
   Genes: MetaCyc_GJEG_487_MONOMER or MetaCyc_GJEG_498_MONOMER or MetaCyc_GJEG_1606_MONOMER or MetaCyc_GJEG_1719_MONOMER or MetaCyc_GJEG_2058_MONOMER or MetaCyc_GJEG_2353_MONOMER or MetaCyc_GJEG_2438_MONOMER

109. MNXR64086_i, EC 1.1.1.100
   H(+) + a cis-delta17-3-oxo-C36:1-[acp] + NADPH <-> a cis-delta17-3-hydroxyC36:1-[acp] + NADP(+)  (intracellular)
   Genes: MetaCyc_GJEG_487_MONOMER or MetaCyc_GJEG_498_MONOMER or MetaCyc_GJEG_1606_MONOMER or MetaCyc_GJEG_1719_MONOMER or MetaCyc_GJEG_2058_MONOMER or MetaCyc_GJEG_2353_MONOMER or MetaCyc_GJEG_2438_MONOMER

110. MNXR20969_i, EC 1.1.1.100
   H(+) + a 3-oxo-cis-Δ9-hexadecenoyl-[acp] + NADPH <-> a 3R-hydroxy cis Δ9-hexadecenoyl-[acp] + NADP(+)  (intracellular)
   Genes: MetaCyc_GJEG_487_MONOMER or MetaCyc_GJEG_498_MONOMER or MetaCyc_GJEG_1606_MONOMER or MetaCyc_GJEG_1719_MONOMER or MetaCyc_GJEG_2058_MONOMER or MetaCyc_GJEG_2353_MONOMER or MetaCyc_GJEG_2438_MONOMER

111. MNXR20970_i, EC 4.2.1.59
   a 3R-hydroxy cis Δ9-hexadecenoyl-[acp] <-> a trans-Δ3-cis-Δ9-hexadecenoyl-[acp] + H2O  (intracellular)

112. MNXR20971_i, EC 1.3.1.10
   H(+) + a trans-Δ3-cis-Δ9-hexadecenoyl-[acp] + NADPH <-> NADP(+) + a palmitoleoyl-[acp]  (intracellular)
   Genes: MetaCyc_GJEG_32_MONOMER

113. MNXR64056_i, EC 1.1.1.100
   H(+) + a cis,cis-delta7,25-3-oxo-C44:2-[acp] + NADPH <-> a cis,cis-delta7,25-3-hydroxyC44:2-[acp] + NADP(+)  (intracellular)
   Genes: MetaCyc_GJEG_487_MONOMER or MetaCyc_GJEG_498_MONOMER or MetaCyc_GJEG_1606_MONOMER or MetaCyc_GJEG_1719_MONOMER or MetaCyc_GJEG_2058_MONOMER or MetaCyc_GJEG_2353_MONOMER or MetaCyc_GJEG_2438_MONOMER

114. MNXR64080_i, EC 1.1.1.100
   H(+) + a cis-delta5-3-oxo-C24:1-[acp] + NADPH <-> a cis-delta5-3-hydroxyC24:1-[acp] + NADP(+)  (intracellular)
   Genes: MetaCyc_GJEG_487_MONOMER or MetaCyc_GJEG_498_MONOMER or MetaCyc_GJEG_1606_MONOMER or MetaCyc_GJEG_1719_MONOMER or MetaCyc_GJEG_2058_MONOMER or MetaCyc_GJEG_2353_MONOMER or MetaCyc_GJEG_2438_MONOMER